One subsystem of 2702.337 (emmamglass/bacterialvaginosis_interactions), a genome-scale metabolic model of Gardnerella vaginalis: 14 reactions and 20 genes.
The model file names no subsystems; reactions are grouped by the subsystem or pathway that their identifiers have in BiGG, VMH, KEGG or MetaCyc, so a group may be only a fragment of its pathway.
Gene identifiers with a prefix, such as gvg:HMPREF0421_20297, appear to be sequence matches in KEGG and can belong to other species.

- GLCN + ATP <-> 6-Phospho-D-gluconate + ADP + H+ in the cytosol. Gluconokinase (EC 2.7.1.12), encoded by gvg:HMPREF0421_20297.
- NADP + 6-Phospho-D-gluconate <-> D-Ribulose5-phosphate + NADPH + CO2 in the cytosol. Phosphogluconate Dehydrogenase (Decarboxylating) (EC 1.1.1.351, 1.1.1.44), encoded by gvg:HMPREF0421_21329 or gvg:HMPREF0421_20299 or snu:SPNA45_01674.
- ribose-5-phosphate <-> D-Ribulose5-phosphate in the cytosol. 5-phosphoribose isomerase (EC 5.3.1.6), encoded by gvh:HMPREF9231_1170.
- D-Ribulose5-phosphate <-> D-Xylulose5-phosphate in the cytosol. Erythrose-4-Phosphate Epimerase (EC 5.1.3.1), encoded by gvh:HMPREF9231_0758.
- D-Xylulose5-phosphate + Phosphate -> Glyceraldehyde3-phosphate + H2O + Acetylphosphate in the cytosol. D-Xylulose 5-Phosphate D-Glyceraldehyde-3-Phosphate-Lyase (Adding Phosphate; Acetyl-Phosphate-Forming) (EC 4.1.2.22, 4.1.2.9), encoded by gvg:HMPREF0421_20576.
- D-Xylulose5-phosphate + alpha-D-Ribose 5-phosphate <-> Sedoheptulose7-phosphate + Glyceraldehyde3-phosphate in the cytosol. Transketolase (EC 2.2.1.1), encoded by gva:HMPREF0424_0902 or apv:Apar_0129.
- D-Xylulose5-phosphate + D-Erythrose4-phosphate <-> Glyceraldehyde3-phosphate + 6-O-phosphonato-beta-D-fructofuranose in the cytosol. D-Fructose 6-phosphate:D-glyceraldehyde-3-phosphate glycolaldehyde transferase (EC 2.2.1.1), encoded by gva:HMPREF0424_0902 or apv:Apar_0129.
- Glyceraldehyde3-phosphate + Sedoheptulose7-phosphate <-> D-fructose-6-phosphate + D-Erythrose4-phosphate in the cytosol. Transaldolase (EC 2.2.1.2), encoded by gvg:HMPREF0421_20790.
- H2O + 6-phospho-D-glucono-1-5-lactone <-> H+ + 6-Phospho-D-gluconate in the cytosol. 6-Phosphogluconolactonase (EC 3.1.1.31), encoded by gvg:HMPREF0421_21328.
- D-Ribose + ATP <-> ribose-5-phosphate + ADP + H+ in the cytosol. Ribokinase (EC 2.7.1.15), encoded by hbo:Hbor_09670 or phau:PH4a_17015 or acac:EYQ97_09265 or gvh:HMPREF9231_0377.
- ATP + ribose-5-phosphate <-> AMP + H+ + PRPP in the cytosol. 5-phosphoribose pyrophosphorylase (EC 2.7.6.1), encoded by gvh:HMPREF9231_0708 or gvh:HMPREF9231_0378.
- deoxyribose-5-phosphate + ADP + H+ <-> Thyminose + ATP in the cytosol. Deoxyribokinase (EC 2.7.1.15), encoded by hbo:Hbor_09670 or phau:PH4a_17015 or acac:EYQ97_09265 or gvh:HMPREF9231_0377.
- Ribose 1-phosphate <-> alpha-D-Ribose 5-phosphate in the cytosol. Phosphoglucomutase (EC 5.4.2.2, 5.4.2.7), encoded by stur:STURON_00823 or gva:HMPREF0424_0298.
- NADP + beta-D-Glucose 6-phosphate <-> 6-phospho-D-glucono-1-5-lactone + NADPH + H+ in the cytosol. 6-phosphoglucose dehydrogenase (EC 1.1.1.49), encoded by gvg:HMPREF0421_21326.

Genes: gvg:HMPREF0421_20297, hbo:Hbor_09670, phau:PH4a_17015, acac:EYQ97_09265, gvh:HMPREF9231_0377, gvg:HMPREF0421_20576, gvg:HMPREF0421_21329, gvg:HMPREF0421_20299, snu:SPNA45_01674, stur:STURON_00823, gva:HMPREF0424_0298, gvh:HMPREF9231_0708, gvh:HMPREF9231_0378, gva:HMPREF0424_0902, apv:Apar_0129, gvg:HMPREF0421_21326, gvg:HMPREF0421_20790, gvg:HMPREF0421_21328, gvh:HMPREF9231_1170, gvh:HMPREF9231_0758

Subsystem: Pentose phosphate pathway